One subsystem of filtered-Reactions.tbl (DriesClose/Validation-PaRMMoSaHN), a genome-scale metabolic model of an organism or community that the file does not name: 17 reactions and 5 genes.

reaction | equation | compartment | EC | gene rule | PMID
Ethanol:NAD+ oxidoreductase | NAD + Ethanol <-> H+ + NADH + Acetaldehyde | cytosol | 1.1.1.1 | EABAIN_11850 | -
Glycerol:NAD+ oxidoreductase | NAD + Glycerol <-> H+ + NADH + D-Glyceraldehyde | cytosol | 1.1.1.1 | EABAIN_01540 or EABAIN_01890 or EABAIN_06590 or EABAIN_10490 or EABAIN_11850 | -
Retinol:NAD+ oxidoreductase | NAD + Retinol <-> H+ + NADH + Retinal | cytosol | 1.1.1.1 | EABAIN_11850 | -
Propane-1,3-diol:NAD+ 1-oxidoreductase | H+ + NADH + Propanal <-> NAD + Optal | cytosol | 1.1.1.1 | EABAIN_11850 | -
Phenylethylalcohol:NAD+ oxidoreductase | NAD + 2-phenylethanol <-> H+ + NADH + alpha-Tolualdehyde | cytosol | 1.1.1.1 | EABAIN_11850 | -
4-Hydroxyphenylethanol:NAD+ oxidoreductase | NAD + Tyrosol <-> H+ + NADH + 4-Hydroxyphenylacetaldehyde | cytosol | 1.1.1.1 | EABAIN_11850 | -
rxn03282 | NAD + 5beta-Cholestane-3alpha,7alpha,26-triol <-> H+ + NADH + 3alpha,7alpha-Dihydroxy-5beta-cholestan-26-al | cytosol | 1.1.1.1 | EABAIN_11850 | -
3,4-Dihydroxyphenylethyleneglycol:NAD+ oxidoreductase | NAD + 3,4-Dihydroxyphenylethyleneglycol <-> H+ + NADH + 3,4-Dihydroxymandelaldehyde | cytosol | 1.1.1.1 | EABAIN_11850 | -
3-Methylbutanol:NAD(P) oxidoreductase | NAD + Isoamyl alcohol <-> H+ + NADH + 3-Methylbutanal | cytosol | 1.1.1.1 | EABAIN_11850 | -
1-hydroxymethylnaphthalene:NAD+ oxidoreductase | NAD + 1-Naphthalenemethanol <-> H+ + NADH + 1-Naphthaldehyde | cytosol | 1.1.1.1 | EABAIN_11850 | -
(2-naphthyl)methanol:NAD+ oxidoreductase | NAD + (2-Naphthyl)methanol <-> H+ + NADH + 2-Naphthaldehyde | cytosol | 1.1.1.1 | EABAIN_11850 | -
Trichloroethanol:NAD+ oxidoreductase | H+ + NADH + Chloral hydrate -> H2O + NAD + Trichloroethanol | cytosol | 1.1.1.1 | EABAIN_11850 | -
alcophosphamide:NAD+ oxidoreductase | H+ + NADH + Aldophosphamide <-> NAD + Alcophosphamide | cytosol | 1.1.1.1 | EABAIN_11850 | -
2-phenyl-1,3-propanediol monocarbamate:NAD+ oxidoreductase | NAD + 2-Phenyl-1,3-propanediol monocarbamate <-> H+ + NADH + 3-Carbamoyl-2-phenylpropionaldehyde | cytosol | 1.1.1.1 | EABAIN_11850 | -
4-hydroxy-5-phenyltetrahydro-1,3-oxazin-2-one:NAD+ oxidoreductase | NAD + 4-Hydroxy-5-phenyltetrahydro-1,3-oxazin-2-one <-> H+ + NADH + 5-Phenyl-1,3-oxazinane-2,4-dione | cytosol | 1.1.1.1 | EABAIN_11850 | -
trans-3-Chloro-2-propene-1-ol:NAD+ oxidoreductase | NAD + trans-3-Chloro-2-propene-1-ol <-> H+ + NADH + 3-Chloroallyl aldehyde | cytosol | 1.1.1.1 | EABAIN_11850 | -
cis-3-Chloro-2-propene-1-ol:NAD+ oxidoreductase | NAD + cis-3-Chloro-2-propene-1-ol <-> H+ + NADH + cis-3-Chloroallyl aldehyde | cytosol | 1.1.1.1 | EABAIN_11850 | -

Subsystem: salidroside biosynthesis